urea cycle in an organism or community that the file does not name
Subsystem of GCA_000165735.1 (dienerlab/2026_strain_course), a genome-scale metabolic model of an organism or community that the file does not name. It holds 4 reactions and 4 genes.

- H2O + CO2 + 2 ATP + NH3 → Phosphate + 3 H+ + 2 ADP + Carbamoylphosphate in the cytosol. Carbon-dioxide:ammonia ligase (ADP-forming,carbamate-phosphorylating) (EC 6.3.4.16), encoded by GL538184_1_22.
- ATP + L-Aspartate + Citrulline → PPi + 2 H+ + AMP + L-Argininosuccinate in the cytosol. L-Citrulline:L-aspartate ligase (AMP-forming) (EC 6.3.4.5), encoded by GL538191_1_22.
- L-Argininosuccinate ⇌ Fumarate + L-Arginine in the cytosol. 2-(Nomega-L-arginino)succinate arginine-lyase (fumarate-forming) (EC 4.3.2.1), encoded by GL538191_1_21.
- 2 ATP + NH3 + H2CO3 → Phosphate + 2 H+ + 2 ADP + Carbamoylphosphate in the cytosol. rxn07456 (EC 6.3.5.5), encoded by GL538184_1_22 and GL538184_1_23.

Genes: GL538184_1_22, GL538191_1_21, GL538191_1_22, GL538184_1_23